Valine, leucine and isoleucine degradation - Mycobacterium tuberculosis EAI5/NITR206
KEGG pathway mtue00280
Organism: Mycobacterium tuberculosis EAI5/NITR206 (Prokaryotes > Bacteria > Actinomycetota > Mycobacterium)
Projected from a reference pathway through KEGG orthologs, so not all of it need apply to this organism.
Class: Metabolism > Amino acid metabolism

Propanoyl-CoA metabolism, propanoyl-CoA => succinyl-CoA (module M00741, complete in this genome):
Step 1: Propanoyl-CoA => (S)-Methylmalonyl-CoA. ATP + Propanoyl-CoA + HCO3- <=> ADP + Orthophosphate + (S)-Methylmalonyl-CoA (R01859, EC 6.4.1.3). Catalysed by acetyl-CoA/propionyl-CoA/long-chain acyl-CoA carboxylase, biotin carboxylase, biotin carboxyl carrier protein: J114_17615; propionyl-CoA/long-chain acyl-CoA carboxylase carboxyl transferase subunit: J114_17590; acyl-CoA carboxylase epsilon subunit: J114_17595.
Step 2: (S)-Methylmalonyl-CoA <=> (R)-Methylmalonyl-CoA. (R)-Methylmalonyl-CoA <=> (S)-Methylmalonyl-CoA (R02765, EC 5.1.99.1). Catalysed by methylmalonyl-CoA/ethylmalonyl-CoA epimerase: J114_07115.
Step 3: (R)-Methylmalonyl-CoA <=> Succinyl-CoA (R00833, EC 5.4.99.2). Catalysed by methylmalonyl-CoA mutase: J114_08020, J114_08025.

Leucine degradation, leucine => acetoacetate + acetyl-CoA (module M00036, partly present):
Step 1: L-Leucine <=> 4-Methyl-2-oxopentanoate. L-Leucine + 2-Oxoglutarate <=> 4-Methyl-2-oxopentanoate + L-Glutamate (R01090, EC 2.6.1.42). Catalysed by branched-chain amino acid aminotransferase: J114_11835.
Step 2: 4-Methyl-2-oxopentanoate + Enzyme N6-(lipoyl)lysine => [Dihydrolipoyllysine-residue (2-methylpropanoyl)transferase] S-(3-methylbutanoyl)dihydrolipoyllysine. 4-Methyl-2-oxopentanoate + Thiamin diphosphate <=> 3-Methyl-1-hydroxybutyl-ThPP + CO2 (R07601, EC 1.2.4.4). Catalysed by 2-oxoisovalerate dehydrogenase E1 component subunit alpha: J114_13355; 2-oxoisovalerate dehydrogenase E1 component subunit beta: J114_13350. Then: 3-Methyl-1-hydroxybutyl-ThPP + Enzyme N6-(lipoyl)lysine <=> [Dihydrolipoyllysine-residue (2-methylpropanoyl)transferase] S-(3-methylbutanoyl)dihydrolipoyllysine + Thiamin diphosphate (R07602, EC 1.2.4.4). Catalysed by 2-oxoisovalerate dehydrogenase E1 component subunit alpha: J114_13355; 2-oxoisovalerate dehydrogenase E1 component subunit beta: J114_13350.
Step 3: [Dihydrolipoyllysine-residue (2-methylpropanoyl)transferase] S-(3-methylbutanoyl)dihydrolipoyllysine => 3-Methylbutanoyl-CoA + Enzyme N6-(dihydrolipoyl)lysine. 3-Methylbutanoyl-CoA + Enzyme N6-(dihydrolipoyl)lysine <=> CoA + [Dihydrolipoyllysine-residue (2-methylpropanoyl)transferase] S-(3-methylbutanoyl)dihydrolipoyllysine (R04097, EC 2.3.1.168). Catalysed by 2-oxoisovalerate dehydrogenase E2 component (dihydrolipoyl transacylase): J114_13345.
Step 4: Enzyme N6-(dihydrolipoyl)lysine => Enzyme N6-(lipoyl)lysine. Enzyme N6-(dihydrolipoyl)lysine + NAD+ <=> Enzyme N6-(lipoyl)lysine + NADH + H+ (R07618, EC 1.8.1.4). Catalysed by dihydrolipoyl dehydrogenase: J114_02460.
Step 5: From the product of step 3: 3-Methylbutanoyl-CoA => 3-Methylcrotonyl-CoA. 3-Methylbutanoyl-CoA + FAD <=> 3-Methylcrotonyl-CoA + FADH2 (R04095, EC 1.3.8.7). Catalysed by acyl-CoA dehydrogenase: J114_00720, J114_00855, J114_01265, J114_05250, J114_16805.
Step 6: 3-Methylcrotonyl-CoA => 3-Methylglutaconyl-CoA. ATP + 3-Methylcrotonyl-CoA + HCO3- <=> ADP + Orthophosphate + 3-Methylglutaconyl-CoA (R04138, EC 6.4.1.4). Catalysed by 3-methylcrotonyl-CoA carboxylase alpha subunit: J114_13375; 3-methylcrotonyl-CoA carboxylase beta subunit: J114_13380.
Step 7: 3-Methylglutaconyl-CoA <=> (S)-3-Hydroxy-3-methylglutaryl-CoA. Reaction R02085. No gene is listed for this step.
Step 8: (S)-3-Hydroxy-3-methylglutaryl-CoA => Acetoacetate. Reaction R01360. No gene is listed for this step.

Further reactions:
* 3-Methyl-2-oxobutanoic acid + Thiamin diphosphate => 2-Methyl-1-hydroxypropyl-ThPP. 3-Methyl-2-oxobutanoic acid + Thiamin diphosphate <=> 2-Methyl-1-hydroxypropyl-ThPP + CO2 (R07599, EC 1.2.4.4). Catalysed by 2-oxoisovalerate dehydrogenase E1 component subunit alpha: J114_13355; 2-oxoisovalerate dehydrogenase E1 component subunit beta: J114_13350.
* 2-Methyl-1-hydroxypropyl-ThPP + Enzyme N6-(lipoyl)lysine <=> [Dihydrolipoyllysine-residue (2-methylpropanoyl)transferase] S-(2-methylpropanoyl)dihydrolipoyllysine + Thiamin diphosphate (R07600, EC 1.2.4.4). Catalysed by 2-oxoisovalerate dehydrogenase E1 component subunit alpha: J114_13355; 2-oxoisovalerate dehydrogenase E1 component subunit beta: J114_13350.
* (S)-3-Methyl-2-oxopentanoic acid + Thiamin diphosphate => 2-Methyl-1-hydroxybutyl-ThPP. (S)-3-Methyl-2-oxopentanoic acid + Thiamin diphosphate <=> 2-Methyl-1-hydroxybutyl-ThPP + CO2 (R07603, EC 1.2.4.4). Catalysed by 2-oxoisovalerate dehydrogenase E1 component subunit alpha: J114_13355; 2-oxoisovalerate dehydrogenase E1 component subunit beta: J114_13350.
* Enzyme N6-(lipoyl)lysine + 2-Methyl-1-hydroxybutyl-ThPP => [Dihydrolipoyllysine-residue (2-methylpropanoyl)transferase] S-(2-methylbutanoyl)dihydrolipoyllysine + Thiamin diphosphate. 2-Methyl-1-hydroxybutyl-ThPP + Enzyme N6-(lipoyl)lysine <=> [Dihydrolipoyllysine-residue (2-methylpropanoyl)transferase] S-(2-methylbutanoyl)dihydrolipoyllysine + Thiamin diphosphate (R07604, EC 1.2.4.4). Catalysed by 2-oxoisovalerate dehydrogenase E1 component subunit alpha: J114_13355; 2-oxoisovalerate dehydrogenase E1 component subunit beta: J114_13350.
* [Dihydrolipoyllysine-residue (2-methylpropanoyl)transferase] S-(2-methylbutanoyl)dihydrolipoyllysine => (S)-2-Methylbutanoyl-CoA + Enzyme N6-(dihydrolipoyl)lysine. (S)-2-Methylbutanoyl-CoA + Enzyme N6-(dihydrolipoyl)lysine <=> CoA + [Dihydrolipoyllysine-residue (2-methylpropanoyl)transferase] S-(2-methylbutanoyl)dihydrolipoyllysine (R03174, EC 2.3.1.168). Catalysed by 2-oxoisovalerate dehydrogenase E2 component (dihydrolipoyl transacylase): J114_13345.
* (S)-2-Methylbutanoyl-CoA => 2-Methylbut-2-enoyl-CoA. (S)-2-Methylbutanoyl-CoA + Acceptor <=> 2-Methylbut-2-enoyl-CoA + Reduced acceptor (R03172, EC 1.3.8.5, 1.3.8.7). Catalysed by acyl-CoA dehydrogenase: J114_00720, J114_00855, J114_01265, J114_05250, J114_16805; short-chain 2-methylacyl-CoA dehydrogenase: J114_13370.
* 2-Methylbut-2-enoyl-CoA => (2S,3S)-3-Hydroxy-2-methylbutanoyl-CoA. (2S,3S)-3-Hydroxy-2-methylbutanoyl-CoA <=> 2-Methylbut-2-enoyl-CoA + H2O (R04204, EC 4.2.1.17). Catalysed by enoyl-CoA hydratase: J114_05780, J114_07900, J114_13295, J114_16250; 3-hydroxyacyl-CoA dehydrogenase / enoyl-CoA hydratase / 3-hydroxybutyryl-CoA epimerase: J114_04585.
* (2S,3S)-3-Hydroxy-2-methylbutanoyl-CoA <=> 2-Methylacetoacetyl-CoA. (2S,3S)-3-Hydroxy-2-methylbutanoyl-CoA + NAD+ <=> 2-Methylacetoacetyl-CoA + NADH + H+ (R04203, EC 1.1.1.35). Catalysed by 3-hydroxyacyl-CoA dehydrogenase / enoyl-CoA hydratase / 3-hydroxybutyryl-CoA epimerase: J114_04585.
* 2-Methylacetoacetyl-CoA => Propanoyl-CoA + Acetyl-CoA. Propanoyl-CoA + Acetyl-CoA <=> CoA + 2-Methylacetoacetyl-CoA (R00927, EC 2.3.1.16). Catalysed by acetyl-CoA acyltransferase: J114_14880, J114_18965, J114_19020.
* Acetyl-CoA <=> Acetoacetyl-CoA. 2 Acetyl-CoA <=> CoA + Acetoacetyl-CoA (R00238, EC 2.3.1.16, 2.3.1.9). Catalysed by acetyl-CoA C-acetyltransferase: J114_01330, J114_05800, J114_07120, J114_09950, J114_18835, J114_18965, J114_19020; acetyl-CoA acyltransferase: J114_14880, J114_18965, J114_19020.
* [Dihydrolipoyllysine-residue (2-methylpropanoyl)transferase] S-(2-methylpropanoyl)dihydrolipoyllysine => 2-Methylpropanoyl-CoA + Enzyme N6-(dihydrolipoyl)lysine. 2-Methylpropanoyl-CoA + Enzyme N6-(dihydrolipoyl)lysine <=> CoA + [Dihydrolipoyllysine-residue (2-methylpropanoyl)transferase] S-(2-methylpropanoyl)dihydrolipoyllysine (R02662, EC 2.3.1.168). Catalysed by 2-oxoisovalerate dehydrogenase E2 component (dihydrolipoyl transacylase): J114_13345.
* 2-Methylpropanoyl-CoA => 2-Methylprop-2-enoyl-CoA. 2-Methylpropanoyl-CoA + Acceptor <=> 2-Methylprop-2-enoyl-CoA + Reduced acceptor (R02661, EC 1.3.8.5, 1.3.8.7). Catalysed by acyl-CoA dehydrogenase: J114_00720, J114_00855, J114_01265, J114_05250, J114_16805; short-chain 2-methylacyl-CoA dehydrogenase: J114_13370.
* 2-Methylprop-2-enoyl-CoA => (S)-3-Hydroxyisobutyryl-CoA. 2-Methylprop-2-enoyl-CoA + H2O <=> (S)-3-Hydroxyisobutyryl-CoA (R04224, EC 4.2.1.17). Catalysed by enoyl-CoA hydratase: J114_05780, J114_07900, J114_13295, J114_16250; 3-hydroxyacyl-CoA dehydrogenase / enoyl-CoA hydratase / 3-hydroxybutyryl-CoA epimerase: J114_04585.
* (S)-3-Hydroxyisobutyrate <=> (S)-Methylmalonate semialdehyde. (S)-3-Hydroxyisobutyrate + NAD+ <=> (S)-Methylmalonate semialdehyde + NADH + H+ (R05066, EC 1.1.1.31). Catalysed by 3-hydroxyisobutyrate dehydrogenase: J114_04010.
* (S)-Methylmalonate semialdehyde => Methylmalonate. (S)-Methylmalonate semialdehyde + NAD+ + H2O <=> Methylmalonate + NADH + H+ (R03869, EC 1.2.1.3). Catalysed by aldehyde dehydrogenase (NAD+): J114_00810, J114_01225, J114_04100.
* 3-Methylcrotonyl-CoA <=> 3-Hydroxyisovaleryl-CoA. 3-Hydroxyisovaleryl-CoA <=> 3-Methylcrotonyl-CoA + H2O (R04137, EC 4.2.1.17). Catalysed by enoyl-CoA hydratase: J114_05780, J114_07900, J114_13295, J114_16250; 3-hydroxyacyl-CoA dehydrogenase / enoyl-CoA hydratase / 3-hydroxybutyryl-CoA epimerase: J114_04585.
* Acetoacetate <=> Acetoacetyl-CoA. Succinyl-CoA + Acetoacetate <=> Succinate + Acetoacetyl-CoA (R00410, EC 2.8.3.5). Catalysed by 3-oxoacid CoA-transferase subunit B: J114_13385.
* L-Valine <=> 3-Methyl-2-oxobutanoic acid. L-Valine + 2-Oxoglutarate <=> 3-Methyl-2-oxobutanoic acid + L-Glutamate (R01214, EC 2.6.1.42). Catalysed by branched-chain amino acid aminotransferase: J114_11835.
* 2-Methyl-3-oxopropanoate => Propanoyl-CoA. 2-Methyl-3-oxopropanoate + CoA + NAD+ <=> Propanoyl-CoA + CO2 + NADH + H+ (R00922, EC 1.2.1.27). Catalysed by malonate-semialdehyde dehydrogenase (acetylating) / methylmalonate-semialdehyde dehydrogenase: J114_04020.
* L-Isoleucine <=> (S)-3-Methyl-2-oxopentanoic acid. L-Isoleucine + 2-Oxoglutarate <=> (S)-3-Methyl-2-oxopentanoic acid + L-Glutamate (R02199, EC 2.6.1.42). Catalysed by branched-chain amino acid aminotransferase: J114_11835.
* L-3-Aminoisobutanoate <=> (S)-Methylmalonate semialdehyde. L-3-Aminoisobutanoate + 2-Oxoglutarate <=> (S)-Methylmalonate semialdehyde + L-Glutamate (R04188, EC 2.6.1.22). Catalysed by 4-aminobutyrate aminotransferase / (S)-3-amino-2-methylpropionate transaminase / 5-aminovalerate transaminase: J114_13850.

Compounds on the reference map, across all species:
Acetyl-CoA; Thiamin diphosphate; Succinyl-CoA; Propanoyl-CoA; L-Leucine; 3-Methyl-2-oxobutanoic acid; Acetoacetate; L-Valine; 4-Methyl-2-oxopentanoate; Acetoacetyl-CoA; 2-Methyl-3-oxopropanoate; (S)-3-Hydroxy-3-methylglutaryl-CoA; L-Isoleucine; 2-Methylpropanoyl-CoA; (S)-3-Methyl-2-oxopentanoic acid; (S)-Methylmalonyl-CoA; (R)-3-Amino-2-methylpropanoate; (R)-Methylmalonyl-CoA; Methylmalonate; 3-Methylbutanoyl-CoA; 3-Methylcrotonyl-CoA; 3-Methylglutaconyl-CoA; L-3-Aminoisobutanoate; 2-Methylacetoacetyl-CoA; 2-Methylbut-2-enoyl-CoA; 2-Methylprop-2-enoyl-CoA; (2S,3S)-3-Hydroxy-2-methylbutanoyl-CoA; Branched chain fatty acid; 3-Hydroxyisovaleryl-CoA; (S)-3-Hydroxyisobutyryl-CoA; (S)-3-Hydroxyisobutyrate; (S)-Methylmalonate semialdehyde; Enzyme N6-(lipoyl)lysine; Enzyme N6-(dihydrolipoyl)lysine; 3-Methyl-1-hydroxybutyl-ThPP; [Dihydrolipoyllysine-residue (2-methylpropanoyl)transferase] S-(3-methylbutanoyl)dihydrolipoyllysine; 2-Methyl-1-hydroxypropyl-ThPP; [Dihydrolipoyllysine-residue (2-methylpropanoyl)transferase] S-(2-methylpropanoyl)dihydrolipoyllysine; 2-Methyl-1-hydroxybutyl-ThPP; [Dihydrolipoyllysine-residue (2-methylpropanoyl)transferase] S-(2-methylbutanoyl)dihydrolipoyllysine; (S)-2-Methylbutanoyl-CoA; 3-Hydroxyisovalerate

Modules complete in this genome:
* Propanoyl-CoA metabolism, propanoyl-CoA => succinyl-CoA (M00741)

Related pathways:
* Citrate cycle (TCA cycle); Pyrimidine metabolism; Valine, leucine and isoleucine biosynthesis; Propanoate metabolism; Terpenoid backbone biosynthesis
